Path2Models BMID000000141906: Chloroalkane and chloroalkene degradation
Organism: Aggregatibacter actinomycetemcomitans serotype C (strain D11S-1)
3 reactions and 3 genes.
The model assigns no subsystems; reactions are grouped by the KEGG pathway of their KEGG reaction, so a group may be only a fragment of its pathway. Arrows are two-way because the pipeline did not curate directions.

1. trans-3-Chloro-2-propene-1-ol:NAD+ oxidoreductase, EC 1.1.1.1
   H(+) + NADH(2-) + trans-3-Chloroallyl aldehyde <-> 3-chloroprop-2-en-1-ol + NAD(+)  (intracellular)
   Genes: D11S_0481 or D11S_1811

2. cis-3-chloro-2-propene-1-ol:NAD+ oxidoreductase, EC 1.1.1.1
   H(+) + NADH(2-) + cis-3-Chloroallyl aldehyde <-> cis-3-chloroprop-2-en-1-ol + NAD(+)  (intracellular)
   Genes: D11S_0481 or D11S_1811

3. Chloroacetic acid halidohydrolase, EC 3.8.1.10, 3.8.1.2, 3.8.1.3, 3.8.1.9
   H(+) + glycolate + Cl(-) <-> chloroacetate + H2O  (intracellular)
   Genes: D11S_0593